A KEGG organism pathway
Organism: Rhodococcus sp. 008 (Prokaryotes > Bacteria > Actinomycetota > Rhodococcus) (part 4 of 10)
Derived from the reference map by orthology, which does not show that the pathway is active here.

Reaction sequence 42:
3. Dihydrolipoylprotein <=> Lipoylprotein. Dihydrolipoylprotein + NAD+ <=> Lipoylprotein + NADH + H+ (R03815, EC 1.8.1.4). Catalysed by dihydrolipoyl dehydrogenase: AOT96_03160, AOT96_05195, AOT96_10135, AOT96_11045, AOT96_18180.
4. From the substrate of step 2: Glycine + Tetrahydrofolate <=> Ammonia + 5,10-Methylenetetrahydrofolate. Glycine + Tetrahydrofolate + NAD+ <=> 5,10-Methylenetetrahydrofolate + Ammonia + CO2 + NADH + H+ (R01221, EC 1.4.1.27). Catalysed by glycine cleavage system P protein (glycine dehydrogenase): AOT96_26255; dihydrolipoyl dehydrogenase: AOT96_03160, AOT96_05195, AOT96_10135, AOT96_11045, AOT96_18180; glycine cleavage system T protein (aminomethyltransferase): AOT96_28055; glycine cleavage system H protein: AOT96_26280.

Reaction sequence 43:
1. D-Galactose <=> alpha-D-Galactose (R10619, EC 5.1.3.3). Catalysed by aldose 1-epimerase: AOT96_03255.
2. alpha-D-Galactose <=> alpha-D-Galactose 1-phosphate. ATP + alpha-D-Galactose <=> ADP + alpha-D-Galactose 1-phosphate (R01092, EC 2.7.1.6). Catalysed by galactokinase: AOT96_07895.
3. alpha-D-Galactose 1-phosphate + UDP-glucose <=> UDP-alpha-D-galactose + D-Glucose 1-phosphate. UDP-glucose + alpha-D-Galactose 1-phosphate <=> D-Glucose 1-phosphate + UDP-alpha-D-galactose (R00955, EC 2.7.7.12). Catalysed by UDPglucose--hexose-1-phosphate uridylyltransferase: AOT96_07890.
4. UDP-alpha-D-galactose <=> UDP-glucose. UDP-glucose <=> UDP-alpha-D-galactose (R00291, EC 5.1.3.2). Catalysed by UDP-glucose 4-epimerase: AOT96_18655, AOT96_24320, AOT96_26600.

Reaction sequence 44:
1. Catechol <=> cis,cis-Muconate. Catechol + Oxygen <=> cis,cis-Muconate (R00817, EC 1.13.11.1). Catalysed by catechol 1,2-dioxygenase: AOT96_07340.
2. cis,cis-Muconate <=> (S)-5-Oxo-2,5-dihydrofuran-2-acetate (R06989, EC 5.5.1.1). Catalysed by muconate cycloisomerase: AOT96_07335.
3. (S)-5-Oxo-2,5-dihydrofuran-2-acetate <=> 2-Oxo-2,3-dihydrofuran-5-acetate (R06990, EC 5.3.3.4). Catalysed by muconolactone D-isomerase: AOT96_07330.
4. 2-Oxo-2,3-dihydrofuran-5-acetate <=> 3-Oxoadipate. 2-Oxo-2,3-dihydrofuran-5-acetate + H2O <=> 3-Oxoadipate (R02991, EC 3.1.1.24). Catalysed by 3-oxoadipate enol-lactonase / 4-carboxymuconolactone decarboxylase: AOT96_06565.

Reaction sequence 45:
1. 3-Methyl-2-oxobutanoic acid + Acetyl-CoA <=> alpha-Isopropylmalate. alpha-Isopropylmalate + CoA <=> Acetyl-CoA + 3-Methyl-2-oxobutanoic acid + H2O (R01213, EC 2.3.3.13). Catalysed by 2-isopropylmalate synthase: AOT96_12775, AOT96_15695.
2. alpha-Isopropylmalate => (2R,3S)-3-Isopropylmalate. alpha-Isopropylmalate <=> 2-Isopropylmaleate + H2O (R03968, EC 4.2.1.33). Catalysed by 3-isopropylmalate/(R)-2-methylmalate dehydratase large subunit: AOT96_22780; 3-isopropylmalate/(R)-2-methylmalate dehydratase small subunit: AOT96_22785. Then: (2R,3S)-3-Isopropylmalate <=> 2-Isopropylmaleate + H2O (R04001, EC 4.2.1.33). Catalysed by 3-isopropylmalate/(R)-2-methylmalate dehydratase large subunit: AOT96_22780; 3-isopropylmalate/(R)-2-methylmalate dehydratase small subunit: AOT96_22785.
3. (2R,3S)-3-Isopropylmalate <=> 4-Methyl-2-oxopentanoate. (2R,3S)-3-Isopropylmalate + NAD+ <=> (2S)-2-Isopropyl-3-oxosuccinate + NADH + H+ (R04426, EC 1.1.1.85). Catalysed by 3-isopropylmalate dehydrogenase: AOT96_22735, AOT96_26750. Then: 4-Methyl-2-oxopentanoate + CO2 <=> (2S)-2-Isopropyl-3-oxosuccinate (R01652). Non-enzymatic.

Reaction sequence 46:
1. D-Glucose 1-phosphate <=> dTDP-glucose. dTTP + D-Glucose 1-phosphate <=> Diphosphate + dTDP-glucose (R02328, EC 2.7.7.24). Catalysed by glucose-1-phosphate thymidylyltransferase: AOT96_11820.
2. dTDP-glucose <=> dTDP-4-oxo-6-deoxy-D-glucose. dTDP-glucose <=> dTDP-4-oxo-6-deoxy-D-glucose + H2O (R06513, EC 4.2.1.46). Catalysed by dTDP-glucose 4,6-dehydratase: AOT96_11825.
3. dTDP-4-oxo-6-deoxy-D-glucose <=> dTDP-4-dehydro-beta-L-rhamnose (R06514, EC 5.1.3.13). Catalysed by dTDP-4-dehydrorhamnose 3,5-epimerase: AOT96_11815.
4. dTDP-4-dehydro-beta-L-rhamnose <=> dTDP-L-rhamnose. dTDP-L-rhamnose + NADP+ <=> dTDP-4-dehydro-beta-L-rhamnose + NADPH + H+ (R02777, EC 1.1.1.133). Catalysed by dTDP-4-dehydrorhamnose reductase: AOT96_21100.

Reaction sequence 47 (genes listed for only part of it):
1. D-Glucose 1-phosphate <=> UDP-glucose. Reaction R00289 (AOT96_02160, AOT96_16980), as in step 3 of reaction sequence 41.
2. UDP-glucose <=> Amylose. UDP-glucose + Amylose <=> UDP + Amylose (R00292, EC 2.4.1.11). Catalysed by glycogen synthase: AOT96_22580.
3. From the substrate of step 1: D-Glucose 1-phosphate <=> ADP-glucose. ATP + D-Glucose 1-phosphate <=> Diphosphate + ADP-glucose (R00948, EC 2.7.7.27). Catalysed by glucose-1-phosphate adenylyltransferase: AOT96_00980.
4. ADP-glucose <=> Amylose. Reaction R02421. No gene is listed for this step.
5. Amylose <=> Starch (R02110, EC 2.4.1.18). Catalysed by 1,4-alpha-glucan branching enzyme: AOT96_29915; 1,4-alpha-glucan branching enzyme: AOT96_22585.

Reaction sequence 48:
1. Octanoyl-[acp] <=> [Lipoyl-carrier protein E2]-N6-octanoyl-L-lysine. Octanoyl-[acp] + Lipoyl-carrier protein E2 <=> [Lipoyl-carrier protein E2]-N6-octanoyl-L-lysine + Acyl-carrier protein (R12427, EC 2.3.1.181). Catalysed by lipoyl(octanoyl) transferase: AOT96_28080.
2. [Lipoyl-carrier protein E2]-N6-octanoyl-L-lysine <=> Enzyme N6-(dihydrolipoyl)lysine. [Lipoyl-carrier protein E2]-N6-octanoyl-L-lysine + [Fe-S] cluster scaffold protein carrying a [4Fe-4S]2+ cluster + 2 S-Adenosyl-L-methionine + 2 Reduced [2Fe-2S] ferredoxin + 8 H+ <=> Enzyme N6-(dihydrolipoyl)lysine + [Fe-S] cluster scaffold protein + 2 Hydrogen sulfide + 4 Fe2+ + 2 L-Methionine + 2 5'-Deoxyadenosine + 2 Oxidized [2Fe-2S] ferredoxin (R12423, EC 2.8.1.8). Catalysed by lipoyl synthase: AOT96_05145, AOT96_28085.
3. From the substrate of step 1: Octanoyl-[acp] <=> [Glycine cleavage system H]-N6-octanoyl-L-lysine. Octanoyl-[acp] + Glycine cleavage system H <=> [Glycine cleavage system H]-N6-octanoyl-L-lysine + Acyl-carrier protein (R12428, EC 2.3.1.181). Catalysed by lipoyl(octanoyl) transferase: AOT96_28080.
4. [Glycine cleavage system H]-N6-octanoyl-L-lysine <=> Dihydrolipoylprotein. [Glycine cleavage system H]-N6-octanoyl-L-lysine + [Fe-S] cluster scaffold protein carrying a [4Fe-4S]2+ cluster + 2 S-Adenosyl-L-methionine + 2 Reduced [2Fe-2S] ferredoxin + 8 H+ <=> Dihydrolipoylprotein + [Fe-S] cluster scaffold protein + 2 Hydrogen sulfide + 4 Fe2+ + 2 L-Methionine + 2 5'-Deoxyadenosine + 2 Oxidized [2Fe-2S] ferredoxin (R12424, EC 2.8.1.8). Catalysed by lipoyl synthase: AOT96_05145, AOT96_28085.

Reaction sequence 49:
1. 5-(2-Hydroxyethyl)-4-methylthiazole <=> 4-Methyl-5-(2-phosphooxyethyl)thiazole. ATP + 5-(2-Hydroxyethyl)-4-methylthiazole <=> ADP + 4-Methyl-5-(2-phosphooxyethyl)thiazole (R04448, EC 2.7.1.50). Catalysed by hydroxyethylthiazole kinase: AOT96_28240.
2. New starting compound: 4-Amino-5-hydroxymethyl-2-methylpyrimidine <=> 4-Amino-2-methyl-5-(phosphooxymethyl)pyrimidine. ATP + 4-Amino-5-hydroxymethyl-2-methylpyrimidine <=> ADP + 4-Amino-2-methyl-5-(phosphooxymethyl)pyrimidine (R03471, EC 2.7.1.49). Catalysed by hydroxymethylpyrimidine/phosphomethylpyrimidine kinase: AOT96_17930.
3. 4-Amino-2-methyl-5-(phosphooxymethyl)pyrimidine <=> 4-Amino-5-hydroxymethyl-2-methylpyrimidine diphosphate. ATP + 4-Amino-2-methyl-5-(phosphooxymethyl)pyrimidine <=> ADP + 4-Amino-5-hydroxymethyl-2-methylpyrimidine diphosphate (R04509, EC 2.7.4.7). Catalysed by hydroxymethylpyrimidine/phosphomethylpyrimidine kinase: AOT96_17930.
4. 4-Amino-5-hydroxymethyl-2-methylpyrimidine diphosphate + 4-Methyl-5-(2-phosphooxyethyl)thiazole <=> Thiamin monophosphate. 4-Amino-5-hydroxymethyl-2-methylpyrimidine diphosphate + 4-Methyl-5-(2-phosphooxyethyl)thiazole <=> Diphosphate + Thiamin monophosphate (R03223, EC 2.5.1.3). Catalysed by thiamine-phosphate pyrophosphorylase: AOT96_17890.

Reaction sequence 50:
1. 3-Phospho-D-glycerate <=> 3-Phosphonooxypyruvate. 3-Phospho-D-glycerate + NAD+ <=> 3-Phosphonooxypyruvate + NADH + H+ (R01513, EC 1.1.1.95). Catalysed by D-3-phosphoglycerate dehydrogenase / 2-oxoglutarate reductase: AOT96_22730.
2. 3-Phosphonooxypyruvate <=> O-Phospho-L-serine. O-Phospho-L-serine + 2-Oxoglutarate <=> 3-Phosphonooxypyruvate + L-Glutamate (R04173, EC 2.6.1.52). Catalysed by phosphoserine aminotransferase: AOT96_03275.
3. O-Phospho-L-serine <=> L-Serine. O-Phospho-L-serine + H2O <=> L-Serine + Orthophosphate (R00582, EC 3.1.3.3). Catalysed by phosphoserine phosphatase: AOT96_22520.

Reaction sequence 51:
1. L-Glutamate <=> L-Glutamyl 5-phosphate. ATP + L-Glutamate <=> ADP + L-Glutamyl 5-phosphate (R00239, EC 2.7.2.11). Catalysed by glutamate 5-kinase: AOT96_29320.
2. L-Glutamyl 5-phosphate <=> L-Glutamate 5-semialdehyde. L-Glutamate 5-semialdehyde + Orthophosphate + NADP+ <=> L-Glutamyl 5-phosphate + NADPH + H+ (R03313, EC 1.2.1.41). Catalysed by glutamate-5-semialdehyde dehydrogenase: proA (AOT96_29260).
3. L-Glutamate 5-semialdehyde <=> (S)-1-Pyrroline-5-carboxylate. L-Glutamate 5-semialdehyde <=> (S)-1-Pyrroline-5-carboxylate + H2O (R03314). Non-enzymatic.
4. (S)-1-Pyrroline-5-carboxylate <=> L-Proline. L-Proline + NADP+ <=> (S)-1-Pyrroline-5-carboxylate + NADPH + H+ (R01251, EC 1.5.1.2). Catalysed by pyrroline-5-carboxylate reductase: AOT96_18645.

Reaction sequence 52:
1. Propanoyl-CoA <=> (S)-Methylmalonyl-CoA. ATP + Propanoyl-CoA + HCO3- <=> ADP + Orthophosphate + (S)-Methylmalonyl-CoA (R01859, EC 6.4.1.3). Catalysed by acetyl-CoA/propionyl-CoA/long-chain acyl-CoA carboxylase, biotin carboxylase, biotin carboxyl carrier protein: AOT96_16575, AOT96_20970; acetyl-CoA/propionyl-CoA carboxylase carboxyl transferase subunit: AOT96_28430; propionyl-CoA/long-chain acyl-CoA carboxylase carboxyl transferase subunit: AOT96_21020.
2. (S)-Methylmalonyl-CoA <=> (R)-Methylmalonyl-CoA. (R)-Methylmalonyl-CoA <=> (S)-Methylmalonyl-CoA (R02765, EC 5.1.99.1). Catalysed by methylmalonyl-CoA/ethylmalonyl-CoA epimerase: AOT96_29940, AOT96_31935.
3. (R)-Methylmalonyl-CoA <=> Succinyl-CoA (R00833, EC 5.4.99.2). Catalysed by methylmalonyl-CoA mutase: AOT96_25605, AOT96_25610.

Reaction sequence 53:
1. Phosphatidate <=> CDP-diacylglycerol. CTP + Phosphatidate <=> Diphosphate + CDP-diacylglycerol (R01799, EC 2.7.7.41). Catalysed by phosphatidate cytidylyltransferase: AOT96_23120.
2. CDP-diacylglycerol <=> Phosphatidylserine. CDP-diacylglycerol + L-Serine <=> CMP + Phosphatidylserine (R01800, EC 2.7.8.8). Catalysed by CDP-diacylglycerol---serine O-phosphatidyltransferase: AOT96_18065.
3. Phosphatidylserine <=> Phosphatidylethanolamine. Phosphatidylserine <=> Phosphatidylethanolamine + CO2 (R02055, EC 4.1.1.65). Catalysed by phosphatidylserine decarboxylase: AOT96_18070.

Reaction sequence 54:
1. Carbamoyl phosphate + L-Ornithine <=> L-Citrulline. Carbamoyl phosphate + L-Ornithine <=> Orthophosphate + L-Citrulline (R01398, EC 2.1.3.3). Catalysed by ornithine carbamoyltransferase: AOT96_26570.
2. L-Citrulline + L-Aspartate <=> N-(L-Arginino)succinate. ATP + L-Citrulline + L-Aspartate <=> AMP + Diphosphate + N-(L-Arginino)succinate (R01954, EC 6.3.4.5). Catalysed by argininosuccinate synthase: AOT96_26560.
3. N-(L-Arginino)succinate <=> L-Arginine + Fumarate. N-(L-Arginino)succinate <=> Fumarate + L-Arginine (R01086, EC 4.3.2.1). Catalysed by argininosuccinate lyase: AOT96_26555.

Reaction sequence 55:
1. D-Fructose 6-phosphate <=> D-Mannose 6-phosphate. D-Mannose 6-phosphate <=> D-Fructose 6-phosphate (R00772, EC 5.3.1.8). Catalysed by mannose-6-phosphate isomerase: AOT96_21160.
2. D-Mannose 6-phosphate <=> D-Mannose 1-phosphate (R01818, EC 5.4.2.8). Catalysed by phosphomannomutase: AOT96_20725, manB (AOT96_21150).
3. D-Mannose 1-phosphate <=> GDP-mannose. GTP + D-Mannose 1-phosphate <=> Diphosphate + GDP-mannose (R00885, EC 2.7.7.13). Catalysed by mannose-1-phosphate guanylyltransferase: AOT96_21110.

Reaction sequence 56:
1. L-Serine <=> O-Acetyl-L-serine. L-Serine + Acetyl-CoA <=> O-Acetyl-L-serine + CoA (R00586, EC 2.3.1.30). Catalysed by serine O-acetyltransferase: AOT96_15795.
2. O-Acetyl-L-serine + Hydrogen sulfide <=> L-Cysteine. O-Acetyl-L-serine + Hydrogen sulfide <=> L-Cysteine + Acetate (R00897, EC 2.5.1.47). Catalysed by cysteine synthase: AOT96_15790.

Reaction sequence 57:
1. Acetyl-CoA <=> Acetyl phosphate. Acetyl-CoA + Orthophosphate <=> CoA + Acetyl phosphate (R00230, EC 2.3.1.8). Catalysed by phosphate acetyltransferase: AOT96_17860.
2. Acetyl phosphate <=> Acetate. ATP + Acetate <=> ADP + Acetyl phosphate (R00315, EC 2.7.2.1). Catalysed by acetate kinase: AOT96_17865.

Reaction sequence 58:
1. L-Proline <=> (S)-1-Pyrroline-5-carboxylate. L-Proline + Quinone <=> (S)-1-Pyrroline-5-carboxylate + Hydroquinone (R01253, EC 1.5.5.2). Catalysed by proline dehydrogenase: AOT96_03720, AOT96_11055.
2. (S)-1-Pyrroline-5-carboxylate <=> L-Glutamate 5-semialdehyde. L-Glutamate 5-semialdehyde <=> (S)-1-Pyrroline-5-carboxylate + H2O (R03314). Non-enzymatic.
3. L-Glutamate 5-semialdehyde <=> L-Glutamate. L-Glutamate 5-semialdehyde + NADP+ + H2O <=> L-Glutamate + NADPH + H+ (R13148, EC 1.2.1.88). Catalysed by 1-pyrroline-5-carboxylate dehydrogenase: AOT96_03715.

Reaction sequence 59:
1. GDP-mannose <=> GDP-4-dehydro-6-deoxy-D-mannose. GDP-mannose <=> GDP-4-dehydro-6-deoxy-D-mannose + H2O (R00888, EC 4.2.1.47). Catalysed by GDPmannose 4,6-dehydratase: AOT96_01665, AOT96_17045, AOT96_17100.
2. GDP-4-dehydro-6-deoxy-D-mannose <=> GDP-L-fucose. GDP-L-fucose + NADP+ <=> GDP-4-dehydro-6-deoxy-D-mannose + NADPH + H+ (R05692, EC 1.1.1.271). Catalysed by GDP-L-fucose synthase: AOT96_01670, AOT96_17050, AOT96_17105.

Reaction sequence 60 (genes listed for only part of it):
1. Acetyl-CoA <=> Malonyl-CoA. Reaction R00742 (AOT96_21300, AOT96_16575, AOT96_20970, AOT96_28430), as in step 1 of reaction sequence 4.
2. Malonyl-CoA + Acyl-carrier protein <=> Malonyl-[acyl-carrier protein]. Reaction R01626 (AOT96_28415, AOT96_29825), as in step 2 of reaction sequence 4.
3. Long-chain acyl-CoA + Malonyl-[acyl-carrier protein] => Long-chain 3-oxoacyl-[acyl-carrier protein]. Reaction R13257 (AOT96_16005), as in step 3 of reaction sequence 4.
4. From the product of step 2: Long-chain acyl-[acyl-carrier protein] + Malonyl-[acyl-carrier protein] => Long-chain 3-oxoacyl-[acyl-carrier protein]. Reaction R13258 (AOT96_28425, AOT96_30850), as in step 4 of reaction sequence 4.
5. Long-chain 3-oxoacyl-[acyl-carrier protein] => Long-chain (3R)-3-hydroxyacyl-[acyl-carrier protein]. Reaction R13259 (AOT96_25535), as in step 5 of reaction sequence 4.
6. Long-chain (3R)-3-hydroxyacyl-[acyl-carrier protein] => Long-chain trans-2-enoyl-[acyl-carrier protein]. Reaction R13260 (AOT96_19040, AOT96_19045), as in step 6 of reaction sequence 4.
7. Long-chain trans-2-enoyl-[acyl-carrier protein] => Long-chain acyl-[acyl-carrier protein]. Reaction R13261 (AOT96_25540), as in step 7 of reaction sequence 4.
8. From the product of step 2: Very-long-chain acyl-[acyl-carrier protein] + Malonyl-[acyl-carrier protein] => Very-long-chain 3-oxoacyl-[acyl-carrier protein]. Reaction R13262 (AOT96_28425, AOT96_30850), as in step 8 of reaction sequence 4.
9. Very-long-chain 3-oxoacyl-[acyl-carrier protein] => Very-long-chain (3R)-3-hydroxyacyl-[acyl-carrier protein]. Reaction R13263 (AOT96_25535), as in step 9 of reaction sequence 4.
10. Very-long-chain (3R)-3-hydroxyacyl-[acyl-carrier protein] => Very-long-chain trans-2-enoyl-[acyl-carrier protein]. Reaction R13264 (AOT96_19040, AOT96_19045), as in step 10 of reaction sequence 4.
11. Very-long-chain trans-2-enoyl-[acyl-carrier protein] => Very-long-chain acyl-[acyl-carrier protein]. Reaction R13265 (AOT96_25540), as in step 11 of reaction sequence 4.
12. From the product of step 2: Ultra-long-chain mono-unsaturated acyl-[acyl-carrier protein] + Malonyl-[acyl-carrier protein] <=> Ultra-long-chain mono-unsaturated 3-oxo-fatty acyl-[acyl-carrier protein]. Reaction R13266 (AOT96_28425, AOT96_30850), as in step 12 of reaction sequence 4.
13. Ultra-long-chain mono-unsaturated 3-oxo-fatty acyl-[acyl-carrier protein] <=> Ultra-long-chain mono-unsaturated (3R)-3-hydroxyacyl-[acyl-carrier protein]. Reaction R13267 (AOT96_25535), as in step 13 of reaction sequence 4.
14. Ultra-long-chain mono-unsaturated (3R)-3-hydroxyacyl-[acyl-carrier protein] <=> Ultra-long-chain mono-unsaturated trans-2-enoyl-[acyl-carrier protein]. Reaction R13268 (AOT96_19040, AOT96_19045), as in step 14 of reaction sequence 4.
15. Ultra-long-chain mono-unsaturated trans-2-enoyl-[acyl-carrier protein] <=> Ultra-long-chain mono-unsaturated acyl-[acyl-carrier protein]. Reaction R13269 (AOT96_25540), as in step 15 of reaction sequence 4.
16. From the product of step 2: Ultra-long-chain di-unsaturated acyl-[acyl-carrier protein] + Malonyl-[acyl-carrier protein] <=> Ultra-long-chain di-unsaturated 3-oxo-fatty acyl-[acyl-carrier protein]. Reaction R13270. No gene is listed for this step.
17. Ultra-long-chain di-unsaturated 3-oxo-fatty acyl-[acyl-carrier protein] <=> Ultra-long-chain di-unsaturated (3R)-3-hydroxyacyl-[acyl-carrier protein]. Ultra-long-chain di-unsaturated (3R)-3-hydroxyacyl-[acyl-carrier protein] + NADP+ <=> Ultra-long-chain di-unsaturated 3-oxo-fatty acyl-[acyl-carrier protein] + NADPH + H+ (R13271, EC 1.1.1.-). Catalysed by meromycolic acid 3-oxoacyl-[acyl-carrier protein] reductase: AOT96_25535.
18. Ultra-long-chain di-unsaturated (3R)-3-hydroxyacyl-[acyl-carrier protein] <=> Ultra-long-chain di-unsaturated trans-2-enoyl-[acyl-carrier protein]. Ultra-long-chain di-unsaturated (3R)-3-hydroxyacyl-[acyl-carrier protein] <=> Ultra-long-chain di-unsaturated trans-2-enoyl-[acyl-carrier protein] + H2O (R13272, EC 4.2.1.-). Catalysed by meromycolic acid (3R)-3-hydroxyacyl-[acyl-carrier protein] dehydratase HadB: AOT96_19045.
19. Ultra-long-chain di-unsaturated trans-2-enoyl-[acyl-carrier protein] <=> Ultra-long-chain di-unsaturated acyl-[acyl-carrier protein]. Ultra-long-chain di-unsaturated acyl-[acyl-carrier protein] + NAD+ <=> Ultra-long-chain di-unsaturated trans-2-enoyl-[acyl-carrier protein] + NADH + H+ (R13273, EC 1.3.1.118). Catalysed by meromycolic acid enoyl-[acyl-carrier protein] reductase: AOT96_25540.

Reaction sequence 61:
1. Uroporphyrinogen III <=> Precorrin 2. Reaction R03194 (AOT96_23415, AOT96_18690), as in step 6 of reaction sequence 17.
2. Precorrin 2 <=> Precorrin 3A. S-Adenosyl-L-methionine + Precorrin 2 <=> S-Adenosyl-L-homocysteine + Precorrin 3A + H+ (R03948, EC 2.1.1.130). Catalysed by precorrin-2 C20-methyltransferase / precorrin-3B C17-methyltransferase: AOT96_25885.
3. Precorrin 3A <=> Precorrin 3B. Precorrin 3A + Oxygen + NADH + H+ <=> Precorrin 3B + NAD+ + H2O (R05217, EC 1.14.13.83). Catalysed by precorrin-3B synthase: AOT96_25875.
4. Precorrin 3B <=> Precorrin 4. S-Adenosyl-L-methionine + Precorrin 3B <=> S-Adenosyl-L-homocysteine + Precorrin 4 (R05180, EC 2.1.1.131). Catalysed by precorrin-2 C20-methyltransferase / precorrin-3B C17-methyltransferase: AOT96_25885.
5. Precorrin 4 <=> Precorrin 5. S-Adenosyl-L-methionine + Precorrin 4 <=> S-Adenosyl-L-homocysteine + Precorrin 5 (R05181, EC 2.1.1.133). Catalysed by precorrin-4/cobalt-precorrin-4 C11-methyltransferase: AOT96_25940.
6. Precorrin 5 <=> Precorrin 6X. Precorrin 6X + Acetate + S-Adenosyl-L-homocysteine <=> Precorrin 5 + S-Adenosyl-L-methionine + H2O (R05219, EC 2.1.1.152). Catalysed by precorrin-6A synthase: AOT96_02510.
7. Precorrin 6X <=> Precorrin 6Y. Precorrin 6Y + NADP+ <=> Precorrin 6X + NADPH + H+ (R05150, EC 1.3.1.54). Catalysed by precorrin-6A/cobalt-precorrin-6A reductase: AOT96_25935.
8. Precorrin 6Y <=> Precorrin 8X. 2 S-Adenosyl-L-methionine + Precorrin 6Y <=> 2 S-Adenosyl-L-homocysteine + Precorrin 8X + CO2 (R05149, EC 2.1.1.132). Catalysed by precorrin-6B C5,15-methyltransferase / cobalt-precorrin-6B C5,C15-methyltransferase: AOT96_25945.
9. Precorrin 8X <=> Hydrogenobyrinate (R05177, EC 5.4.99.61). Catalysed by precorrin-8X/cobalt-precorrin-8 methylmutase: cobH (AOT96_25880).
10. Hydrogenobyrinate <=> Hydrogenobyrinate a,c diamide. Hydrogenobyrinate + 2 L-Glutamine + 2 ATP + 2 H2O <=> Hydrogenobyrinate a,c diamide + 2 Orthophosphate + 2 L-Glutamate + 2 ADP (R05224, EC 6.3.5.9). Catalysed by cobyrinic acid a,c-diamide synthase: AOT96_23405.
11. Hydrogenobyrinate a,c diamide <=> Cob(II)yrinate a,c diamide. Hydrogenobyrinate a,c diamide + Cobalt ion + ATP + H2O <=> Cob(II)yrinate a,c diamide + Orthophosphate + ADP + H+ (R05227, EC 6.6.1.2). Catalysed by cobaltochelatase CobN: cobN (AOT96_25870).

Reaction sequence 62 (genes listed for only part of it):
1. Acetyl-CoA <=> Pyruvate. Reaction R01196 or R10866. No gene is listed for this step.
2. Pyruvate <=> Phosphoenolpyruvate. ATP + Pyruvate + Orthophosphate <=> AMP + Phosphoenolpyruvate + Diphosphate (R00206, EC 2.7.9.1). Catalysed by pyruvate, orthophosphate dikinase: AOT96_32140.
3. Phosphoenolpyruvate <=> Oxaloacetate. Orthophosphate + Oxaloacetate <=> H2O + Phosphoenolpyruvate + CO2 (R00345, EC 4.1.1.31). Catalysed by phosphoenolpyruvate carboxylase: AOT96_25325.
Alternative to steps 2-3: Pyruvate <=> Oxaloacetate. ATP + Pyruvate + HCO3- <=> ADP + Orthophosphate + Oxaloacetate (R00344, EC 6.4.1.1). Catalysed by pyruvate carboxylase: AOT96_22860.
4. Oxaloacetate <=> (S)-Malate. Reaction R00342 (AOT96_24840), as in step 10 of reaction sequence 3.
5. (S)-Malate <=> Fumarate. Reaction R01082 (AOT96_01220, aspA), as in step 9 of reaction sequence 3.
6. Fumarate <=> Succinate. Reaction R02164 (sdhA, AOT96_20665, AOT96_07855, AOT96_20660, AOT96_07845, AOT96_20675, AOT96_20670), as in step 8 of reaction sequence 3.
7. Succinate <=> Succinyl-CoA. Reaction R00405 (AOT96_02350, AOT96_02355), as in step 7 of reaction sequence 3.
8. Succinyl-CoA <=> 2-Oxoglutarate. Reaction R01197. No gene is listed for this step.
9. 2-Oxoglutarate <=> Isocitrate. Reaction R00267 (AOT96_20480), as in step 3 of reaction sequence 3.
10. Isocitrate <=> cis-Aconitate. Reaction R01900 (acnA), as in step 2 of reaction sequence 3.
11. cis-Aconitate <=> Citrate. Reaction R01325 (acnA), as in step 2 of reaction sequence 3.
12. Citrate <=> (3S)-Citryl-CoA. Reaction R01322. No gene is listed for this step.
13. (3S)-Citryl-CoA <=> Oxaloacetate + Acetyl-CoA. Reaction R00354. No gene is listed for this step.

Reaction sequence 63 (genes listed for only part of it):
1. L-Aspartate <=> 4-Phospho-L-aspartate. Reaction R00480 (AOT96_12790), as in step 1 of reaction sequence 11.
2. 4-Phospho-L-aspartate <=> L-Aspartate 4-semialdehyde. Reaction R02291 (AOT96_12795), as in step 2 of reaction sequence 11.
3. L-Aspartate 4-semialdehyde <=> L-Homoserine. Reaction R01773 (AOT96_30090), as in step 3 of reaction sequence 25. Alternatively: Reaction R01775 (AOT96_30090), as in step 3 of reaction sequence 25.
4. L-Homoserine <=> O-Succinyl-L-homoserine. Succinyl-CoA + L-Homoserine <=> CoA + O-Succinyl-L-homoserine (R01777, EC 2.3.1.46). Catalysed by homoserine O-acetyltransferase/O-succinyltransferase: AOT96_20470.
5. O-Succinyl-L-homoserine <=> L-Cystathionine. O-Succinyl-L-homoserine + L-Cysteine <=> L-Cystathionine + Succinate (R03260, EC 2.5.1.48). Catalysed by cystathionine gamma-synthase: AOT96_01485.
6. From the product of step 3: L-Homoserine <=> O-Phospho-L-homoserine. Reaction R01771 (AOT96_30080), as in step 4 of reaction sequence 25.
7. O-Phospho-L-homoserine <=> L-Cystathionine. Reaction R13363. No gene is listed for this step.
8. L-Cystathionine <=> L-Homocysteine. Reaction R01286. No gene is listed for this step.
9. L-Homocysteine <=> L-Methionine. 5-Methyltetrahydrofolate + L-Homocysteine <=> Tetrahydrofolate + L-Methionine (R00946, EC 2.1.1.13). Catalysed by 5-methyltetrahydrofolate--homocysteine methyltransferase: AOT96_26090. Alternatively: 5-Methyltetrahydropteroyltri-L-glutamate + L-Homocysteine <=> Tetrahydropteroyltri-L-glutamate + L-Methionine (R04405, EC 2.1.1.14). Catalysed by 5-methyltetrahydropteroyltriglutamate--homocysteine methyltransferase: AOT96_03765, AOT96_18360, AOT96_32815.

Reaction sequence 64 (genes listed for only part of it):
1. L-Glutamate <=> L-Glutamyl-tRNA(Glu). tRNA(Glu) + L-Glutamate + ATP <=> L-Glutamyl-tRNA(Glu) + Diphosphate + AMP (R05578, EC 6.1.1.17). Catalysed by glutamyl-tRNA synthetase: AOT96_12460, AOT96_22750.
2. L-Glutamyl-tRNA(Glu) <=> (S)-4-Amino-5-oxopentanoate. Reaction R04109 (AOT96_18680), as in step 1 of reaction sequence 14.
3. (S)-4-Amino-5-oxopentanoate <=> 5-Aminolevulinate. Reaction R02272 (AOT96_18795), as in step 2 of reaction sequence 14.
4. 5-Aminolevulinate <=> Porphobilinogen. Reaction R00036 (AOT96_18695), as in step 3 of reaction sequence 14.
5. Porphobilinogen <=> Hydroxymethylbilane. Reaction R00084 (AOT96_18685), as in step 4 of reaction sequence 14.
6. Hydroxymethylbilane <=> Uroporphyrinogen III. Reaction R03165 (AOT96_01110, AOT96_21405, AOT96_18690), as in step 5 of reaction sequence 14.
7. Uroporphyrinogen III <=> Coproporphyrinogen III. Reaction R03197 (AOT96_24555), as in step 6 of reaction sequence 14.
8. Coproporphyrinogen III <=> Protoporphyrinogen IX. Reaction R03220 or R06895. No gene is listed for this step.
9. Protoporphyrinogen IX <=> Protoporphyrin. Protoporphyrinogen IX + 3 Oxygen <=> Protoporphyrin + 3 Hydrogen peroxide (R03222, EC 1.3.3.4). Catalysed by protoporphyrinogen/coproporphyrinogen III oxidase: AOT96_24560.
10. Protoporphyrin <=> Heme. Protoporphyrin + Fe2+ <=> Heme + 2 H+ (R00310, EC 4.98.1.1). Catalysed by protoporphyrin/coproporphyrin ferrochelatase: AOT96_25545.

Reaction sequence 65:
1. Phenylacetic acid <=> Phenylacetyl-CoA. ATP + Phenylacetic acid + CoA <=> AMP + Diphosphate + Phenylacetyl-CoA (R02539, EC 6.2.1.30). Catalysed by phenylacetate-CoA ligase: AOT96_07915.
2. Phenylacetyl-CoA <=> 2-(1,2-Epoxy-1,2-dihydrophenyl)acetyl-CoA. Phenylacetyl-CoA + Oxygen + NADPH + H+ <=> 2-(1,2-Epoxy-1,2-dihydrophenyl)acetyl-CoA + H2O + NADP+ (R09838, EC 1.14.13.149). Catalysed by ring-1,2-phenylacetyl-CoA epoxidase subunit PaaA: AOT96_07940; ring-1,2-phenylacetyl-CoA epoxidase subunit PaaB: AOT96_07935; ring-1,2-phenylacetyl-CoA epoxidase subunit PaaC: AOT96_07930; ring-1,2-phenylacetyl-CoA epoxidase subunit PaaD: AOT96_07925; ring-1,2-phenylacetyl-CoA epoxidase subunit PaaE: AOT96_07920.
3. 2-(1,2-Epoxy-1,2-dihydrophenyl)acetyl-CoA <=> 2-Oxepin-2(3H)-ylideneacetyl-CoA (R09837, EC 5.3.3.18). Catalysed by 2-(1,2-epoxy-1,2-dihydrophenyl)acetyl-CoA isomerase: AOT96_07945, AOT96_22845, AOT96_33380, AOT96_33420, AOT96_33610.
4. 2-Oxepin-2(3H)-ylideneacetyl-CoA <=> 3-Oxo-5,6-dehydrosuberyl-CoA semialdehyde. 2-Oxepin-2(3H)-ylideneacetyl-CoA + H2O <=> 3-Oxo-5,6-dehydrosuberyl-CoA semialdehyde (R09836, EC 3.3.2.12). Catalysed by oxepin-CoA hydrolase / 3-oxo-5,6-dehydrosuberyl-CoA semialdehyde dehydrogenase: AOT96_07965.
5. 3-Oxo-5,6-dehydrosuberyl-CoA semialdehyde <=> 3-Oxo-5,6-dehydrosuberyl-CoA. 3-Oxo-5,6-dehydrosuberyl-CoA semialdehyde + NADP+ + H2O <=> 3-Oxo-5,6-dehydrosuberyl-CoA + NADPH + H+ (R09820, EC 1.2.1.91). Catalysed by oxepin-CoA hydrolase / 3-oxo-5,6-dehydrosuberyl-CoA semialdehyde dehydrogenase: AOT96_07965.
6. 3-Oxo-5,6-dehydrosuberyl-CoA <=> 5-Carboxy-2-pentenoyl-CoA. 3-Oxo-5,6-dehydrosuberyl-CoA + CoA <=> 5-Carboxy-2-pentenoyl-CoA + Acetyl-CoA (R09839, EC 2.3.1.223). Catalysed by 2-(1,2-epoxy-1,2-dihydrophenyl)acetyl-CoA isomerase: AOT96_07945, AOT96_22845, AOT96_33380, AOT96_33420, AOT96_33610.
7. 5-Carboxy-2-pentenoyl-CoA <=> (3S)-3-Hydroxyadipyl-CoA. 5-Carboxy-2-pentenoyl-CoA + H2O <=> (3S)-3-Hydroxyadipyl-CoA (R06942, EC 4.2.1.17). Catalysed by enoyl-CoA hydratase: AOT96_22550, AOT96_30235; 3-hydroxyacyl-CoA dehydrogenase / enoyl-CoA hydratase / 3-hydroxybutyryl-CoA epimerase: AOT96_12625.
8. (3S)-3-Hydroxyadipyl-CoA <=> 3-Oxoadipyl-CoA. (3S)-3-Hydroxyadipyl-CoA + NAD+ <=> 3-Oxoadipyl-CoA + NADH + H+ (R06941, EC 1.1.1.157, 1.1.1.35). Catalysed by 3-hydroxybutyryl-CoA dehydrogenase: AOT96_05040, AOT96_07950, AOT96_08580, AOT96_18355; 3-hydroxyacyl-CoA dehydrogenase / enoyl-CoA hydratase / 3-hydroxybutyryl-CoA epimerase: AOT96_12625.
9. 3-Oxoadipyl-CoA <=> Succinyl-CoA. Succinyl-CoA + Acetyl-CoA <=> CoA + 3-Oxoadipyl-CoA (R00829, EC 2.3.1.16). Catalysed by acetyl-CoA acyltransferase: AOT96_05520, AOT96_07600, AOT96_14830, AOT96_15005, AOT96_33330, AOT96_33960, AOT96_05510, AOT96_06000, AOT96_08365, AOT96_10660, AOT96_11300, AOT96_17605, AOT96_24535, AOT96_30840, AOT96_33930.

Reaction sequence 66 (genes listed for only part of it):
1. GTP <=> 2,5-Diamino-6-(5-phospho-D-ribosylamino)pyrimidin-4(3H)-one. GTP + 4 H2O <=> Formate + 2,5-Diamino-6-(5-phospho-D-ribosylamino)pyrimidin-4(3H)-one + 2 Orthophosphate (R00425, EC 3.5.4.25). Catalysed by 3,4-dihydroxy 2-butanone 4-phosphate synthase / GTP cyclohydrolase II: AOT96_25265.
2. 2,5-Diamino-6-(5-phospho-D-ribosylamino)pyrimidin-4(3H)-one <=> 5-Amino-6-(5'-phosphoribosylamino)uracil. 2,5-Diamino-6-(5-phospho-D-ribosylamino)pyrimidin-4(3H)-one + H2O <=> 5-Amino-6-(5'-phosphoribosylamino)uracil + Ammonia (R03459, EC 3.5.4.26). Catalysed by diaminohydroxyphosphoribosylaminopyrimidine deaminase / 5-amino-6-(5-phosphoribosylamino)uracil reductase: AOT96_25255.
3. 5-Amino-6-(5'-phosphoribosylamino)uracil <=> 5-Amino-6-(5'-phospho-D-ribitylamino)uracil. 5-Amino-6-(5'-phospho-D-ribitylamino)uracil + NADP+ <=> 5-Amino-6-(5'-phosphoribosylamino)uracil + NADPH + H+ (R03458, EC 1.1.1.193). Catalysed by diaminohydroxyphosphoribosylaminopyrimidine deaminase / 5-amino-6-(5-phosphoribosylamino)uracil reductase: AOT96_25255.
4. 5-Amino-6-(5'-phospho-D-ribitylamino)uracil <=> 5-Amino-6-(1-D-ribitylamino)uracil. Reaction R07280. No gene is listed for this step.
5. New starting compound: D-Ribulose 5-phosphate <=> L-3,4-Dihydroxybutan-2-one 4-phosphate. D-Ribulose 5-phosphate <=> L-3,4-Dihydroxybutan-2-one 4-phosphate + Formate (R07281, EC 4.1.99.12). Catalysed by 3,4-dihydroxy 2-butanone 4-phosphate synthase / GTP cyclohydrolase II: AOT96_25265.
6. 5-Amino-6-(1-D-ribitylamino)uracil + L-3,4-Dihydroxybutan-2-one 4-phosphate <=> 6,7-Dimethyl-8-(D-ribityl)lumazine. 5-Amino-6-(1-D-ribitylamino)uracil + L-3,4-Dihydroxybutan-2-one 4-phosphate <=> 6,7-Dimethyl-8-(D-ribityl)lumazine + 2 H2O + Orthophosphate (R04457, EC 2.5.1.78). Catalysed by 6,7-dimethyl-8-ribityllumazine synthase: AOT96_00290, AOT96_25270.

Name of this pathway: Metabolic pathways - Rhodococcus sp. 008
KEGG pathway rhod01100
